140.36 (emmamglass/PATHGENN): genome-scale metabolic model of Borrelia hermsii
File 140.36.sbml in the GitHub repository emmamglass/PATHGENN.

The model has 401 reactions, 465 metabolites and 214 genes. Metabolites by compartment: cytosol 436, extracellular 29.
The model file names no subsystems; reactions are grouped by the subsystem or pathway that their identifiers have in BiGG, VMH, KEGG or MetaCyc, so a group may be only a fragment of its pathway.

Subsystems (reactions, genes):
- Exchange and demand reactions: 62, 0
- Purine metabolism: 48, 32
- Pyrimidine metabolism: 42, 17
- Transport: 25, 0
- Reactions with no subsystem: 21, 29
- Glycolysis / Gluconeogenesis: 18, 19
- Glycerophospholipid metabolism: 11, 7
- Terpenoid backbone biosynthesis: 9, 8
- Amino sugar and nucleotide sugar metabolism: 9, 9
- Fructose and mannose metabolism: 9, 11
- Pantothenate and CoA biosynthesis: 9, 6
- Cysteine and methionine metabolism: 7, 7
- Pentose phosphate pathway: 7, 9
- Nicotinate and nicotinamide metabolism: 7, 6
- Drug metabolism - other enzymes: 7, 6
- Peptidoglycan biosynthesis: 6, 7
- Porphyrin and chlorophyll metabolism: 6, 6
- Starch and sucrose metabolism: 5, 7
- Folate biosynthesis: 5, 2
- Alanine, aspartate and glutamate metabolism: 4, 3
- D-Glutamine and D-glutamate metabolism: 4, 4
- Vitamin B6 metabolism: 4, 2
- Selenocompound metabolism: 4, 8
- Arginine and proline metabolism: 4, 4
- Galactose metabolism: 4, 1
- Steroid biosynthesis: 4, 1
- Glutathione metabolism: 3, 2
- Lysine biosynthesis: 3, 6
- Thiamine metabolism: 3, 3
- One carbon pool by folate: 3, 3
- Propanoate metabolism: 3, 3
- Methane metabolism: 3, 3
- Riboflavin metabolism: 3, 3
- Glycine, serine and threonine metabolism: 3, 3
- Aminoacyl-tRNA biosynthesis: 2, 3
- Arachidonic acid metabolism: 2, 1
- D-Alanine metabolism: 2, 2
- Phenylalanine metabolism: 2, 2
- Pyruvate metabolism: 2, 2
- Taurine and hypotaurine metabolism: 2, 2
- Pentose and glucuronate interconversions: 2, 3
- glycerol degradation V: 1, 2
- molybdenum cofactor biosynthesis: 1, 2
- Lipoic acid metabolism: 1, 1
- Sulfur metabolism: 1, 1
- Fatty acid biosynthesis: 1, 2
- Fatty Acid Degradation: 1, 1
- Fatty acid elongation: 1, 1
- Styrene degradation: 1, 1
- Tryptophan metabolism: 1, 1
- Aminobenzoate degradation: 1, 1
- Phenylalanine, tyrosine and tryptophan biosynthesis: 1, 1
- Nitrogen metabolism: 1, 2
- Carbon fixation in photosynthetic organisms: 1, 1
- Streptomycin biosynthesis: 1, 3
- Glyoxylate and dicarboxylate metabolism: 1, 2
- Carbon fixation pathways in prokaryotes: 1, 1
- Sphingolipid metabolism: 1, 1
- Steroid hormone biosynthesis: 1, 1
- Synthesis and degradation of ketone bodies: 1, 1
- Glycerolipid metabolism: 1, 1
- C4 photosynthetic carbon assimilation cycle, NAD-ME type: 1, 0
- iron reduction and absorption: 1, 0

Biomass reaction Biomass Reaction: 0.4 Protein biosynthesis + 0.15 RNA transcription + 0.05 DNA replication + 0.05 Lipid + 0.2 Cofactor Pool + 20 H2O + 20 ATP => Biomass + 20 ADP + 20 Phosphate